1262888.0 (lanl/friendlyNets): Pyruvate metabolism
Organism: Eubacterium sp. CAG:274
5 reactions and 6 genes.
The model file names no subsystems; reactions are grouped by the subsystem or pathway that their identifiers have in BiGG, VMH, KEGG or MetaCyc, so a group may be only a fragment of its pathway.

- D-Lactaldehyde + NAD <-> NADH + H+ + 2-Oxopropanal in the cytosol. (R)-Lactaldehyde:NAD+ oxidoreductase (EC 1.1.1.21, 1.1.1.78, 1.1.1.79), encoded by CDC21573.1 or CDC21573.1.
- (R)-S-Lactoylglutathione <-> GSH + 2-Oxopropanal in the cytosol. (R)-S-Lactoylglutathione methylglyoxal-lyase (isomerizing) (EC 4.4.1.5), encoded by CDC18530.1.
- NADP + L-Malate -> NADPH + CO2 + Pyruvate in the cytosol. (S)-Malate:NADP+ oxidoreductase(oxaloacetate-decarboxylating) (EC 1.1.1.40), encoded by CDC19661.1.
- ATP + Phosphate + Pyruvate -> PPi + AMP + Phosphoenolpyruvate + 2 H+ in the cytosol. ATP:pyruvate,phosphate phosphotransferase (EC 2.7.9.1), encoded by CDC18279.1.
- Acetyl-CoA + Formate -> CoA + Pyruvate in the cytosol. Acetyl-CoA:formate C-acetyltransferase (EC 2.3.1.54), encoded by CDC21524.1 or CDC21522.1.